# Carbon metabolism - Bernardetia litoralis
KEGG pathway fli01200
Organism: Bernardetia litoralis (Prokaryotes > Bacteria > Bacteroidota > Bernardetia)
Derived from the reference map by orthology, which does not show that the pathway is active here.
Class: Pathway map

Carbon metabolism is the most basic aspect of life. This map presents an overall view of central carbon metabolism, where the number of carbons is shown for each compound denoted by a circle, excluding a cofactor (CoA, CoM, THF, or THMPT) that is replaced by an asterisk. The map contains carbon utilization pathways of glycolysis (map00010), pentose phosphate pathway (map00030), and citrate cycle (map00020), and six known carbon fixation pathways (map00710 and map00720) as well as some pathways of methane metabolism (map00680). The six carbon fixation pathways are: (1) reductive pentose phosphate cycle (Calvin cycle) in plants and cyanobacteria that perform oxygenic photosynthesis, (2) reductive citrate cycle in photosynthetic green sulfur bacteria and some chemolithoautotrophs, (3) 3-hydroxypropionate bi-cycle in photosynthetic green nonsulfur bacteria, two variants of 4-hydroxybutyrate pathways in Crenarchaeota called (4) hydroxypropionate-hydroxybutyrate cycle and (5) dicarboxylate-hydroxybutyrate cycle, and (6) reductive acetyl-CoA pathway in methanogenic bacteria.

Citrate cycle (TCA cycle, Krebs cycle) (module M00009, complete in this genome):
1. Acetyl-CoA + Oxaloacetate <=> Citrate. Citrate + CoA <=> Acetyl-CoA + H2O + Oxaloacetate (R00351, EC 2.3.3.1). Catalysed by citrate synthase: Fleli_0981.
2. Citrate => Isocitrate. Citrate <=> cis-Aconitate + H2O (R01325, EC 4.2.1.3). Catalysed by aconitate hydratase A / 2-methylisocitrate dehydratase: Fleli_2493. Then: Isocitrate <=> cis-Aconitate + H2O (R01900, EC 4.2.1.3). Catalysed by aconitate hydratase A / 2-methylisocitrate dehydratase: Fleli_2493. Alternatively: Citrate <=> Isocitrate (R01324, EC 4.2.1.3). Catalysed by aconitate hydratase A / 2-methylisocitrate dehydratase: Fleli_2493.
3. Isocitrate => 2-Oxoglutarate. Isocitrate + NADP+ <=> Oxalosuccinate + NADPH + H+ (R01899, EC 1.1.1.42). Catalysed by isocitrate dehydrogenase: Fleli_0310. Then: Oxalosuccinate <=> 2-Oxoglutarate + CO2 (R00268, EC 1.1.1.42). Catalysed by isocitrate dehydrogenase: Fleli_0310. Alternatively: Isocitrate + NADP+ <=> 2-Oxoglutarate + CO2 + NADPH + H+ (R00267, EC 1.1.1.42). Catalysed by isocitrate dehydrogenase: Fleli_0310.
4. 2-Oxoglutarate + Enzyme N6-(lipoyl)lysine => [Dihydrolipoyllysine-residue succinyltransferase] S-succinyldihydrolipoyllysine. 2-Oxoglutarate + Thiamin diphosphate <=> 3-Carboxy-1-hydroxypropyl-ThPP + CO2 (R00621, EC 1.2.4.2). Catalysed by 2-oxoglutarate dehydrogenase E1 component: Fleli_3692. Then: 3-Carboxy-1-hydroxypropyl-ThPP + Enzyme N6-(lipoyl)lysine <=> [Dihydrolipoyllysine-residue succinyltransferase] S-succinyldihydrolipoyllysine + Thiamin diphosphate (R03316, EC 1.2.4.2). Catalysed by 2-oxoglutarate dehydrogenase E1 component: Fleli_3692. Alternatively: 2-Oxoglutarate + Enzyme N6-(lipoyl)lysine <=> [Dihydrolipoyllysine-residue succinyltransferase] S-succinyldihydrolipoyllysine + CO2 (R01700, EC 1.2.4.2). Catalysed by 2-oxoglutarate dehydrogenase E1 component: Fleli_3692.
5. [Dihydrolipoyllysine-residue succinyltransferase] S-succinyldihydrolipoyllysine => Succinyl-CoA + Enzyme N6-(dihydrolipoyl)lysine. Succinyl-CoA + Enzyme N6-(dihydrolipoyl)lysine <=> CoA + [Dihydrolipoyllysine-residue succinyltransferase] S-succinyldihydrolipoyllysine (R02570, EC 2.3.1.61). Catalysed by 2-oxoglutarate dehydrogenase E2 component (dihydrolipoamide succinyltransferase): Fleli_0218, Fleli_1168.
6. Enzyme N6-(dihydrolipoyl)lysine => Enzyme N6-(lipoyl)lysine. Enzyme N6-(dihydrolipoyl)lysine + NAD+ <=> Enzyme N6-(lipoyl)lysine + NADH + H+ (R07618, EC 1.8.1.4). Catalysed by dihydrolipoyl dehydrogenase: Fleli_1910, Fleli_3779.
7. Succinyl-CoA <=> Succinate. ATP + Succinate + CoA <=> ADP + Orthophosphate + Succinyl-CoA (R00405, EC 6.2.1.5). Catalysed by succinyl-CoA synthetase alpha subunit: Fleli_2540; succinyl-CoA synthetase beta subunit: Fleli_3992.
8. Succinate <=> Fumarate. Quinone + Succinate <=> Hydroquinone + Fumarate (R02164, EC 1.3.5.1). Catalysed by succinate dehydrogenase flavoprotein subunit: Fleli_2687; succinate dehydrogenase iron-sulfur subunit: Fleli_2686; succinate dehydrogenase cytochrome b subunit: Fleli_2688.
9. Fumarate <=> (S)-Malate. (S)-Malate <=> Fumarate + H2O (R01082, EC 4.2.1.2). Catalysed by fumarate hydratase, class II: Fleli_3025.
10. (S)-Malate <=> Oxaloacetate. (S)-Malate + NAD+ <=> Oxaloacetate + NADH + H+ (R00342, EC 1.1.1.37). Catalysed by malate dehydrogenase: Fleli_1366.

Glycolysis, core module involving three-carbon compounds (module M00002, complete in this genome):
1. Glycerone phosphate <=> D-Glyceraldehyde 3-phosphate. D-Glyceraldehyde 3-phosphate <=> Glycerone phosphate (R01015, EC 5.3.1.1). Catalysed by triosephosphate isomerase (TIM): Fleli_2890.
2. D-Glyceraldehyde 3-phosphate <=> 3-Phospho-D-glyceroyl phosphate. D-Glyceraldehyde 3-phosphate + Orthophosphate + NAD+ <=> 3-Phospho-D-glyceroyl phosphate + NADH + H+ (R01061, EC 1.2.1.12). Catalysed by glyceraldehyde 3-phosphate dehydrogenase (phosphorylating): Fleli_1347.
3. 3-Phospho-D-glyceroyl phosphate <=> 3-Phospho-D-glycerate. ATP + 3-Phospho-D-glycerate <=> ADP + 3-Phospho-D-glyceroyl phosphate (R01512, EC 2.7.2.3). Catalysed by phosphoglycerate kinase: Fleli_2111.
4. 3-Phospho-D-glycerate <=> 2-Phospho-D-glycerate. 2-Phospho-D-glycerate <=> 3-Phospho-D-glycerate (R01518, EC 5.4.2.12). Catalysed by 2,3-bisphosphoglycerate-independent phosphoglycerate mutase: Fleli_3097.
5. 2-Phospho-D-glycerate <=> Phosphoenolpyruvate. 2-Phospho-D-glycerate <=> Phosphoenolpyruvate + H2O (R00658, EC 4.2.1.11). Catalysed by enolase 1/2/3: Fleli_2919.
6. Phosphoenolpyruvate => Pyruvate. ATP + Pyruvate <=> ADP + Phosphoenolpyruvate (R00200, EC 2.7.1.40). Catalysed by pyruvate kinase: Fleli_3637.

Pentose phosphate pathway, non-oxidative phase, fructose-6P => ribose-5P (module M00007, complete in this genome):
1. D-Fructose 6-phosphate + D-Glyceraldehyde 3-phosphate <=> D-Erythrose 4-phosphate + D-Xylulose 5-phosphate (R01067, EC 2.2.1.1). Catalysed by transketolase: Fleli_0410, Fleli_2520.
2. D-Erythrose 4-phosphate + D-Fructose 6-phosphate <=> Sedoheptulose 7-phosphate + D-Glyceraldehyde 3-phosphate. Sedoheptulose 7-phosphate + D-Glyceraldehyde 3-phosphate <=> D-Erythrose 4-phosphate + D-Fructose 6-phosphate (R08575, EC 2.2.1.2). Catalysed by transaldolase: Fleli_1110.
3. Sedoheptulose 7-phosphate + D-Glyceraldehyde 3-phosphate <=> D-Ribose 5-phosphate + D-Xylulose 5-phosphate (R01641, EC 2.2.1.1). Catalysed by transketolase: Fleli_0410, Fleli_2520.
4. D-Xylulose 5-phosphate <=> D-Ribulose 5-phosphate. D-Ribulose 5-phosphate <=> D-Xylulose 5-phosphate (R01529, EC 5.1.3.1). Catalysed by ribulose-phosphate 3-epimerase: Fleli_2081.
5. D-Ribulose 5-phosphate <=> D-Ribose 5-phosphate. D-Ribose 5-phosphate <=> D-Ribulose 5-phosphate (R01056, EC 5.3.1.6). Catalysed by ribose 5-phosphate isomerase B: Fleli_3381.

Glyoxylate cycle (module M00012, complete in this genome):
1. Acetyl-CoA + Oxaloacetate <=> Citrate. Reaction R00351 (Fleli_0981), as in step 1 of module M00009.
2. Citrate => cis-Aconitate. Reaction R01325 (Fleli_2493), as in step 2 of module M00009.
3. cis-Aconitate => Isocitrate. Reaction R01900 (Fleli_2493), as in step 2 of module M00009.
4. Isocitrate => Glyoxylate. Isocitrate <=> Succinate + Glyoxylate (R00479, EC 4.1.3.1). Catalysed by isocitrate/methylisocitrate lyase: Fleli_1793.
5. Acetyl-CoA + Glyoxylate <=> (S)-Malate. (S)-Malate + CoA <=> Acetyl-CoA + H2O + Glyoxylate (R00472, EC 2.3.3.9). Catalysed by malate synthase: Fleli_1794.
6. (S)-Malate <=> Oxaloacetate. Reaction R00342 (Fleli_1366), as in step 10 of module M00009.

Glycine cleavage system (module M00621, complete in this genome):
1. Glycine + Lipoylprotein <=> [Protein]-S8-aminomethyldihydrolipoyllysine + CO2 (R03425, EC 1.4.4.2). Catalysed by glycine cleavage system P protein (glycine dehydrogenase): Fleli_3480.
2. [Protein]-S8-aminomethyldihydrolipoyllysine + Tetrahydrofolate <=> Dihydrolipoylprotein + 5,10-Methylenetetrahydrofolate + Ammonia (R04125, EC 2.1.2.10). Catalysed by glycine cleavage system T protein (aminomethyltransferase): Fleli_3525.
3. Dihydrolipoylprotein => Lipoylprotein. Dihydrolipoylprotein + NAD+ <=> Lipoylprotein + NADH + H+ (R03815, EC 1.8.1.4). Catalysed by dihydrolipoyl dehydrogenase: Fleli_1910, Fleli_3779.
4. From the substrate of step 2: Glycine + Tetrahydrofolate => Ammonia + 5,10-Methylenetetrahydrofolate. Glycine + Tetrahydrofolate + NAD+ <=> 5,10-Methylenetetrahydrofolate + Ammonia + CO2 + NADH + H+ (R01221, EC 1.4.1.27). Catalysed by glycine cleavage system P protein (glycine dehydrogenase): Fleli_3480; dihydrolipoyl dehydrogenase: Fleli_1910, Fleli_3779; glycine cleavage system T protein (aminomethyltransferase): Fleli_3525; glycine cleavage system H protein: Fleli_0668.

Reductive pentose phosphate cycle (Calvin cycle) (module M00165, partly present):
1. CO2 + D-Ribulose 1,5-bisphosphate => 3-Phospho-D-glycerate. Reaction R00024. No gene is listed for this step.
2. 3-Phospho-D-glycerate <=> 3-Phospho-D-glyceroyl phosphate. Reaction R01512 (Fleli_2111), as in step 3 of module M00002.
3. 3-Phospho-D-glyceroyl phosphate <=> D-Glyceraldehyde 3-phosphate. Reaction R01061 (Fleli_1347), as in step 2 of module M00002.
4. D-Glyceraldehyde 3-phosphate <=> Glycerone phosphate. Reaction R01015 (Fleli_2890), as in step 1 of module M00002.
5. D-Glyceraldehyde 3-phosphate + Glycerone phosphate <=> D-Fructose 1,6-bisphosphate. D-Fructose 1,6-bisphosphate <=> Glycerone phosphate + D-Glyceraldehyde 3-phosphate (R01068, EC 4.1.2.13). Catalysed by fructose-bisphosphate aldolase, class I: Fleli_1924.
6. D-Fructose 1,6-bisphosphate => D-Fructose 6-phosphate. D-Fructose 1,6-bisphosphate + H2O <=> D-Fructose 6-phosphate + Orthophosphate (R00762, EC 3.1.3.11). Catalysed by fructose-1,6-bisphosphatase I: Fleli_3546.
7. D-Fructose 6-phosphate + D-Glyceraldehyde 3-phosphate <=> D-Erythrose 4-phosphate + D-Xylulose 5-phosphate. Reaction R01067 (Fleli_0410, Fleli_2520), as in step 1 of module M00007.
8. D-Erythrose 4-phosphate + Glycerone phosphate => Sedoheptulose 1,7-bisphosphate. Sedoheptulose 1,7-bisphosphate <=> Glycerone phosphate + D-Erythrose 4-phosphate (R01829, EC 4.1.2.13). Catalysed by fructose-bisphosphate aldolase, class I: Fleli_1924.
9. From the product of step 7: D-Erythrose 4-phosphate + D-Fructose 6-phosphate <=> Sedoheptulose 7-phosphate + D-Glyceraldehyde 3-phosphate. Reaction R08575 (Fleli_1110), as in step 2 of module M00007.
10. From the product of step 8: Sedoheptulose 1,7-bisphosphate => Sedoheptulose 7-phosphate. Reaction R01845. No gene is listed for this step.
11. Sedoheptulose 7-phosphate + D-Glyceraldehyde 3-phosphate <=> D-Ribose 5-phosphate + D-Xylulose 5-phosphate. Reaction R01641 (Fleli_0410, Fleli_2520), as in step 3 of module M00007.
12. D-Ribose 5-phosphate <=> D-Ribulose 5-phosphate. Reaction R01056 (Fleli_3381), as in step 5 of module M00007.
13. From the product of step 11: D-Xylulose 5-phosphate <=> D-Ribulose 5-phosphate. Reaction R01529 (Fleli_2081), as in step 4 of module M00007.
14. D-Ribulose 5-phosphate => D-Ribulose 1,5-bisphosphate. Reaction R01523. No gene is listed for this step.

Glycolysis (Embden-Meyerhof pathway), glucose => pyruvate (module M00001, partly present):
1. alpha-D-Glucose => alpha-D-Glucose 6-phosphate. Reaction R01786 or R02189 or R09085. No gene is listed for this step.
2. alpha-D-Glucose 6-phosphate <=> D-Fructose 6-phosphate (R13199, EC 5.3.1.9). Catalysed by glucose/mannose-6-phosphate isomerase: Fleli_0222.
3. D-Fructose 6-phosphate => D-Fructose 1,6-bisphosphate. ATP + D-Fructose 6-phosphate <=> ADP + D-Fructose 1,6-bisphosphate (R00756, EC 2.7.1.11). Catalysed by 6-phosphofructokinase 1: Fleli_2401.
4. D-Fructose 1,6-bisphosphate <=> Glycerone phosphate + D-Glyceraldehyde 3-phosphate. Reaction R01068 (Fleli_1924), as in step 5 of module M00165.
5. Glycerone phosphate <=> D-Glyceraldehyde 3-phosphate. Reaction R01015 (Fleli_2890), as in step 1 of module M00002.
6. D-Glyceraldehyde 3-phosphate <=> 3-Phospho-D-glyceroyl phosphate. Reaction R01061 (Fleli_1347), as in step 2 of module M00002.
7. 3-Phospho-D-glyceroyl phosphate <=> 3-Phospho-D-glycerate. Reaction R01512 (Fleli_2111), as in step 3 of module M00002.
8. 3-Phospho-D-glycerate <=> 2-Phospho-D-glycerate. Reaction R01518 (Fleli_3097), as in step 4 of module M00002.
9. 2-Phospho-D-glycerate <=> Phosphoenolpyruvate. Reaction R00658 (Fleli_2919), as in step 5 of module M00002.
10. Phosphoenolpyruvate => Pyruvate. Reaction R00200 (Fleli_3637), as in step 6 of module M00002.

Propanoyl-CoA metabolism, propanoyl-CoA => succinyl-CoA (module M00741, partly present):
1. Propanoyl-CoA => (S)-Methylmalonyl-CoA. ATP + Propanoyl-CoA + HCO3- <=> ADP + Orthophosphate + (S)-Methylmalonyl-CoA (R01859, EC 6.4.1.3). Catalysed by propionyl-CoA carboxylase beta subunit: Fleli_2133.
2. (S)-Methylmalonyl-CoA => (R)-Methylmalonyl-CoA. (R)-Methylmalonyl-CoA <=> (S)-Methylmalonyl-CoA (R02765, EC 5.1.99.1). Catalysed by methylmalonyl-CoA/ethylmalonyl-CoA epimerase: Fleli_3147.
3. (R)-Methylmalonyl-CoA <=> Succinyl-CoA (R00833, EC 5.4.99.2). Catalysed by methylmalonyl-CoA mutase: Fleli_0025, Fleli_0690.

Serine biosynthesis, glycerate-3P => serine (module M00020, partly present):
1. 3-Phospho-D-glycerate => 3-Phosphonooxypyruvate. 3-Phospho-D-glycerate + NAD+ <=> 3-Phosphonooxypyruvate + NADH + H+ (R01513, EC 1.1.1.95). Catalysed by D-3-phosphoglycerate dehydrogenase / 2-oxoglutarate reductase: Fleli_1408, Fleli_2142.
2. 3-Phosphonooxypyruvate => O-Phospho-L-serine. O-Phospho-L-serine + 2-Oxoglutarate <=> 3-Phosphonooxypyruvate + L-Glutamate (R04173, EC 2.6.1.52). Catalysed by phosphoserine aminotransferase: Fleli_1926, Fleli_3749.
3. O-Phospho-L-serine => L-Serine. Reaction R00582. No gene is listed for this step.

Further reactions:
  Acetyl-CoA => Malonyl-CoA. ATP + Acetyl-CoA + HCO3- <=> ADP + Orthophosphate + Malonyl-CoA (R00742, EC 6.4.1.2). Catalysed by acetyl-CoA carboxylase, biotin carboxylase subunit: Fleli_0440; acetyl-CoA carboxylase carboxyl transferase subunit alpha: Fleli_1744; acetyl-CoA carboxylase carboxyl transferase subunit beta: Fleli_1607; acetyl-CoA carboxylase biotin carboxyl carrier protein: Fleli_0439.
  Crotonoyl-CoA <=> (S)-3-Hydroxybutanoyl-CoA. (S)-3-Hydroxybutanoyl-CoA <=> Crotonoyl-CoA + H2O (R03026, EC 4.2.1.150). Catalysed by short-chain-enoyl-CoA hydratase: Fleli_3516.
  (S)-3-Hydroxybutanoyl-CoA <=> Acetoacetyl-CoA. (S)-3-Hydroxybutanoyl-CoA + NAD+ <=> Acetoacetyl-CoA + NADH + H+ (R01975, EC 1.1.1.35). Catalysed by 3-hydroxyacyl-CoA dehydrogenase: Fleli_3467.
  Acetoacetyl-CoA <=> Acetyl-CoA. 2 Acetyl-CoA <=> CoA + Acetoacetyl-CoA (R00238, EC 2.3.1.9). Catalysed by acetyl-CoA C-acetyltransferase: Fleli_1909.
  Acetoacetyl-CoA <=> (R)-3-Hydroxybutanoyl-CoA. (R)-3-Hydroxybutanoyl-CoA + NADP+ <=> Acetoacetyl-CoA + NADPH + H+ (R01977, EC 1.1.1.36). Catalysed by acetoacetyl-CoA reductase: Fleli_3186.
  (2S)-Ethylmalonyl-CoA <=> (2R)-Ethylmalonyl-CoA (R09979, EC 5.1.99.1). Catalysed by methylmalonyl-CoA/ethylmalonyl-CoA epimerase: Fleli_3147.
  Pyruvate => Oxaloacetate. ATP + Pyruvate + HCO3- <=> ADP + Orthophosphate + Oxaloacetate (R00344, EC 6.4.1.1). Catalysed by pyruvate carboxylase: Fleli_3616.
  Glycine => L-Serine. 5,10-Methylenetetrahydrofolate + Glycine + H2O <=> Tetrahydrofolate + L-Serine (R00945, EC 2.1.2.1). Catalysed by glycine hydroxymethyltransferase: Fleli_1473.
  Coenzyme M 7-mercaptoheptanoylthreonine-phosphate heterodisulfide => Coenzyme B + Coenzyme M. Coenzyme M 7-mercaptoheptanoylthreonine-phosphate heterodisulfide + Dihydromethanophenazine <=> Coenzyme B + Coenzyme M + Methanophenazine (R04540, EC 1.8.98.1). Catalysed by heterodisulfide reductase subunit D: Fleli_1856.
  Acetate => Acetyl-CoA. ATP + Acetate + CoA <=> AMP + Diphosphate + Acetyl-CoA (R00235, EC 6.2.1.1). Catalysed by acetyl-CoA synthetase: Fleli_3392.
  10-Formyltetrahydrofolate => 5,10-Methenyltetrahydrofolate. 5,10-Methenyltetrahydrofolate + H2O <=> 10-Formyltetrahydrofolate + H+ (R01655, EC 3.5.4.9). Catalysed by methylenetetrahydrofolate dehydrogenase (NADP+) / methenyltetrahydrofolate cyclohydrolase: Fleli_1732.
  5,10-Methenyltetrahydrofolate => 5,10-Methylenetetrahydrofolate. 5,10-Methylenetetrahydrofolate + NADP+ <=> 5,10-Methenyltetrahydrofolate + NADPH (R01220, EC 1.5.1.5). Catalysed by methylenetetrahydrofolate dehydrogenase (NADP+) / methenyltetrahydrofolate cyclohydrolase: Fleli_1732.
  5,10-Methylenetetrahydrofolate => 5-Methyltetrahydrofolate. 5-Methyltetrahydrofolate + NAD+ <=> 5,10-Methylenetetrahydrofolate + NADH + H+ (R07168, EC 1.5.1.54). Catalysed by methylenetetrahydrofolate reductase (NADH): Fleli_0888.
  Oxaloacetate => Phosphoenolpyruvate. ATP + Oxaloacetate <=> ADP + Phosphoenolpyruvate + CO2 (R00341, EC 4.1.1.49). Catalysed by phosphoenolpyruvate carboxykinase (ATP): Fleli_0046.
  (S)-Malate <=> Pyruvate + CO2. (S)-Malate + NADP+ <=> Pyruvate + CO2 + NADPH + H+ (R00216, EC 1.1.1.40). Catalysed by malate dehydrogenase (oxaloacetate-decarboxylating)(NADP+): Fleli_1598.
  D-Ribose 5-phosphate <=> 5-Phospho-alpha-D-ribose 1-diphosphate. ATP + D-Ribose 5-phosphate <=> AMP + 5-Phospho-alpha-D-ribose 1-diphosphate (R01049, EC 2.7.6.1). Catalysed by ribose-phosphate pyrophosphokinase: Fleli_3019, Fleli_3803.
  2-Oxoglutarate <=> L-Glutamate. L-Glutamate + NADP+ + H2O <=> 2-Oxoglutarate + Ammonia + NADPH + H+ (R00248, EC 1.4.1.3). Catalysed by glutamate dehydrogenase (NAD(P)+): Fleli_1727.
  (Z)-But-2-ene-1,2,3-tricarboxylate <=> (2S,3R)-3-Hydroxybutane-1,2,3-tricarboxylate. (2S,3R)-3-Hydroxybutane-1,2,3-tricarboxylate <=> (Z)-But-2-ene-1,2,3-tricarboxylate + H2O (R04425, EC 4.2.1.99). Catalysed by aconitate hydratase A / 2-methylisocitrate dehydratase: Fleli_2493.
  Pyruvate => Acetyl-CoA. Pyruvate + CoA + NAD+ <=> Acetyl-CoA + CO2 + NADH + H+ (R00209, EC 1.2.1.104). Catalysed by pyruvate dehydrogenase E1 component subunit alpha: Fleli_1620; pyruvate dehydrogenase E1 component subunit beta: Fleli_0138; dihydrolipoyl dehydrogenase: Fleli_1910, Fleli_3779; pyruvate dehydrogenase E2 component (dihydrolipoyllysine-residue acetyltransferase): Fleli_0115.
  (S)-3-Hydroxybutanoyl-CoA <=> Acetoacetyl-CoA. (S)-3-Hydroxybutanoyl-CoA + NADP+ <=> Acetoacetyl-CoA + NADPH + H+ (R01976, EC 1.1.1.157). Catalysed by 3-hydroxybutyryl-CoA dehydrogenase: Fleli_1400.
  2-Oxoglutarate => Succinyl-CoA. 2-Oxoglutarate + CoA + NAD+ <=> Succinyl-CoA + CO2 + NADH + H+ (R08549, EC 1.2.1.105). Catalysed by 2-oxoglutarate dehydrogenase E1 component: Fleli_3692; dihydrolipoyl dehydrogenase: Fleli_1910, Fleli_3779; 2-oxoglutarate dehydrogenase E2 component (dihydrolipoamide succinyltransferase): Fleli_0218, Fleli_1168.
  alpha-D-Glucose 6-phosphate <=> beta-D-Fructose 6-phosphate (R02740, EC 5.3.1.9). Catalysed by glucose/mannose-6-phosphate isomerase: Fleli_0222.
  L-Serine => Ammonia + Pyruvate. L-Serine <=> Pyruvate + Ammonia (R00220, EC 4.3.1.17, 4.3.1.19). Catalysed by L-serine dehydratase: Fleli_2121, Fleli_3276; threonine dehydratase: Fleli_1424.

Modules complete in this genome:
  Citrate cycle, first carbon oxidation, oxaloacetate => 2-oxoglutarate (M00010)
  Citrate cycle, second carbon oxidation, 2-oxoglutarate => oxaloacetate (M00011)
  Glyoxylate cycle (M00012)
  Glycolysis, core module involving three-carbon compounds (M00002)
  PRPP biosynthesis, ribose-5P => PRPP (M00005)
  Pentose phosphate pathway, non-oxidative phase, fructose-6P => ribose-5P (M00007)
  Citrate cycle (TCA cycle, Krebs cycle) (M00009)
  Glycine cleavage system (M00621)
  Pyruvate oxidation, pyruvate => acetyl-CoA (M00307)
